One subsystem of AGORA2 Mycobacterium abscessus 3A 0119 R, a genome-scale metabolic model of Mycobacterium abscessus 3A 0119 R, version 2.01: 42 reactions and 78 genes.
Reactions are grouped by the subsystem they have in other AGORA2 strains.

- 2-methylbutanoyl-CoA(4-) + dihydrolipoamide <-> S-(2-Methylbutanoyl)-dihydrolipoamide + Coenzyme A in the cytoplasm. (S)-2-methylbutanoyl-CoA:enzyme N6-(dihydrolipoyl)lysine S-(2-methylbutanoyl)transferase (EC 2.3.1.168), encoded by HJ97_RS21350 or HJ97_RS16180 or HJ97_RS00730.
- dihydrolipoamide + Isovaleryl-CoA <-> S-(2-Methylbutanoyl)-dihydrolipoamide + Coenzyme A in the cytoplasm. 3-methylbutanoyl-CoA:enzyme N6-(dihydrolipoyl)lysine (EC 2.3.1.168), encoded by HJ97_RS00730 or HJ97_RS16180 or HJ97_RS21350.
- 2-Methyl-1-hydroxybutyl-TPP + lipoamide <-> S-(2-Methylbutanoyl)-dihydrolipoamide + Thiamine diphosphate in the cytoplasm. LPAMMBT2 (EC 1.2.4.4), encoded by HJ97_RS21345 and HJ97_RS21340.
- 3-methyl-2-oxobutanoate + proton + Thiamine diphosphate -> 2-Methyl-1-hydroxypropyl-TPP + Carbon dioxide in the cytoplasm. Branched-chain alpha-keto acid dehydrogenase, E1 component, beta subunit (EC 1.2.4.4), encoded by HJ97_RS21345 and HJ97_RS21340.
- 2-Methyl-1-hydroxypropyl-TPP + lipoamide <-> S-(2-Methylpropanoyl)-dihydrolipoamide + Thiamine diphosphate in the cytoplasm. LPAMMPT (EC 1.2.4.4), encoded by HJ97_RS21340 and HJ97_RS21345.
- dihydrolipoamide + isobutyryl-CoA(4-) <-> S-(2-Methylpropanoyl)-dihydrolipoamide + Coenzyme A in the cytoplasm. 2-methylpropanoyl-coa[c]:enzyme N6-(dihydrolipoyl)lysine (EC 2.3.1.168), encoded by HJ97_RS21350 or HJ97_RS16180 or HJ97_RS00730.
- 3-methyl-2-oxopentanoate + proton + Thiamine diphosphate -> 2-Methyl-1-hydroxybutyl-TPP + Carbon dioxide in the cytoplasm. 3 methyl 2 oxopentanoate decarboxylase (EC 1.2.4.4), encoded by HJ97_RS21345 and HJ97_RS21340.
- 4-methyl-2-oxopentanoate + proton + Thiamine diphosphate -> 3-Methyl-1-hydroxybutyl-TPP + Carbon dioxide in the cytoplasm. 4-methyl-2-oxopentanoate decarboxylase (EC 1.2.4.4), encoded by HJ97_RS21345 and HJ97_RS21340.
- 3-Methyl-1-hydroxybutyl-TPP + lipoamide <-> S-(3-Methylbutanoyl)-dihydrolipoamide + Thiamine diphosphate in the cytoplasm. LPAMMBT (EC 1.2.4.4), encoded by HJ97_RS21345 and HJ97_RS21340.
- 2-Oxobutanoate + Hydroxy ethyl Thiamin diphosphate <-> (S)-2-Aceto-2-hydroxybutanoate + Thiamine diphosphate in the cytoplasm. (S)-2-Aceto-2-hydroxybutanoate pyruvate-lyase (carboxylating) (EC 2.2.1.6), encoded by 1001721.3.3449_7.peg or 1001721.3.3450_6.peg.
- (S)-2-Aceto-2-hydroxybutanoate <-> (R)-3-Hydroxy-3-methyl-2-oxopentanoate in the cytoplasm. (S)-2-Aceto-2-hydroxybutanoate isomerase (EC 1.1.1.86, 5.4.99.3), encoded by HJ97_RS09085.
- (R)-2,3-Dihydroxy-3-methylpentanoate + Nicotinamide adenine dinucleotide phosphate <-> (R)-3-Hydroxy-3-methyl-2-oxopentanoate + proton + Nicotinamide adenine dinucleotide phosphate - reduced in the cytoplasm. (R)-2,3-Dihydroxy-3-methylpentanoate:NADP+ oxidoreductase (EC 1.1.1.86), encoded by HJ97_RS09085.
- (S)-2-Aceto-2-hydroxybutanoate + proton + Nicotinamide adenine dinucleotide phosphate - reduced <-> (R)-2,3-Dihydroxy-3-methylpentanoate + Nicotinamide adenine dinucleotide phosphate in the cytoplasm. ketol-acid reductoisomerase (2-Acetolactate) (EC 1.1.1.86), encoded by 1001721.3.3448.peg.
- (R)-2,3-Dihydroxy-3-methylpentanoate -> 3-methyl-2-oxopentanoate + Water in the cytoplasm. Dihydroxy-acid dehydratase (2,3-dihydroxy-3-methylpentanoate) (EC 4.2.1.9), encoded by 1001721.3.4815.peg or 1001721.3.4912.peg.
- 2-Oxoglutarate + L-isoleucine <-> 3-methyl-2-oxopentanoate + L-glutamate in the cytoplasm. Isoleucine Transaminase (EC 2.6.1.42), encoded by 1001721.3.1943_18.peg.
- 2-Oxoglutarate + L-leucine <-> 4-methyl-2-oxopentanoate + L-glutamate in the cytoplasm. Leucine Transaminase (EC 2.6.1.42, 2.6.1.6, 2.6.1.67), encoded by 1001721.3.1943_18.peg.
- 2-Oxoglutarate + L-valine <-> 3-methyl-2-oxobutanoate + L-glutamate in the cytoplasm. Valine Transaminase (EC 2.6.1.42, 2.6.1.6), encoded by 1001721.3.1943_18.peg.
- 3-Carboxy-3-hydroxy-4-methylpentanoate + Coenzyme A + proton <-> 3-methyl-2-oxobutanoate + Acetyl-CoA + Water in the cytoplasm. 3-methyl-2-oxobutanoate synthase (EC 2.3.3.13, 4.1.3.12), encoded by 1001721.3.269.peg.
- proton + Pyruvate + Thiamine diphosphate -> Carbon dioxide + Hydroxy ethyl Thiamin diphosphate in the cytoplasm. pyruvatethiamin diphosphate acetaldehydetransferase (EC 2.2.1.6), encoded by (HJ97_RS09080 and HJ97_RS09075) or HJ97_RS16485 or (HJ97_RS00720 and HJ97_RS00725).
- (S)-2-Acetolactate + Thiamine diphosphate <-> Hydroxy ethyl Thiamin diphosphate + Pyruvate in the cytoplasm. 2-Acetolactate pyruvate-lyase (carboxylating) (EC 2.2.1.6), encoded by 1001721.3.3449_7.peg or 1001721.3.3450_6.peg.
- S-Acetyldihydrolipoamide + Thiamine diphosphate -> Hydroxy ethyl Thiamin diphosphate + lipoamide in the cytoplasm. Lipoamide synthase (EC 1.2.4.1), encoded by HJ97_RS16485 or (HJ97_RS00725 and HJ97_RS00720).
- 2-methylbutanoyl-CoA(4-) + Flavin adenine dinucleotide oxidized <-> 2-methylcrotonoyl-CoA(4-) + Flavin adenine dinucleotide reduced in the cytoplasm. (S)-2-methylbutanoyl-coa[c]:acceptor 2,3-oxidoreductase (EC 1.3.8.1, 1.3.8.7, 1.3.99.12), encoded by HJ97_RS19920 or HJ97_RS08260.
- (S)-3-Hydroxyisobutyryl-CoA + Water -> 3-hydroxy-2-methylpropanoate + Coenzyme A + proton in the cytoplasm. 3-hydroxyisobutyryl-CoA hydrolase (EC 3.1.2.4), encoded by HJ97_RS19925.
- 3-hydroxy-2-methylpropanoate + Nicotinamide adenine dinucleotide -> 2-methyl-3-oxopropanoate + proton + Nicotinamide adenine dinucleotide - reduced in the cytoplasm. 3 hydroxyisobutyrate dehydrogenase (EC 1.1.1.31), encoded by HJ97_RS02780 or HJ97_RS19930 or HJ97_RS19760 or HJ97_RS21695 or HJ97_RS21705 or HJ97_RS21565 or HJ97_RS04705.
- 2-methyl-3-oxopropanoate + Coenzyme A + Nicotinamide adenine dinucleotide -> Carbon dioxide + Nicotinamide adenine dinucleotide - reduced + Propanoyl-CoA in the cytoplasm. methylmalonate-semialdehyde dehydrogenase (EC 1.2.1.27), encoded by HJ97_RS19915 or HJ97_RS03445.
- 2 2-methylbutanoyl-CoA(4-) + O2 -> 2 2-methylcrotonoyl-CoA(4-) + 2 Water in the cytoplasm. (S)-2-methylbutanoyl-CoA:oxygen 2,3-oxidoreductase (EC 1.3.8.1), encoded by HJ97_RS03490 or HJ97_RS22510 or HJ97_RS14015 or HJ97_RS08265 or HJ97_RS11175 or HJ97_RS07800 or HJ97_RS22515 or HJ97_RS00230 or HJ97_RS16590 or HJ97_RS24130 or HJ97_RS07805 or HJ97_RS14600 or HJ97_RS20500 or HJ97_RS10445 or HJ97_RS00755 or HJ97_RS15535 or HJ97_RS10045 or HJ97_RS07605 or HJ97_RS07520 or HJ97_RS22505 or HJ97_RS13700.
- Flavin adenine dinucleotide oxidized + Isovaleryl-CoA <-> 3-methylbut-2-enoyl-CoA(4-) + Flavin adenine dinucleotide reduced in the cytoplasm. 3-Methylbutanoyl-CoA:(acceptor) 2,3-oxidoreductase (EC 1.3.8.4), encoded by HJ97_RS02515 or HJ97_RS20485 or HJ97_RS15515 or HJ97_RS15610.
- 3-methylbut-2-enoyl-CoA(4-) + ATP + Bicarbonate <-> trans-3-methylglutaconyl-CoA(5-) + ADP + proton + hydrogenphosphate in the cytoplasm. Methylcrotonyl-CoA carboxylase (EC 6.4.1.4), encoded by HJ97_RS02510 or HJ97_RS20495 or HJ97_RS15605 or (unknown gene and (HJ97_RS20490 or HJ97_RS02505 or HJ97_RS07545 or HJ97_RS15600)).
- Hydroxymethylglutaryl-CoA <-> trans-3-methylglutaconyl-CoA(5-) + Water in the cytoplasm. (S)-3-Hydroxy-3-methylglutaryl-CoA hydro-lyase (EC 4.2.1.18), encoded by HJ97_RS20505.
- 2 isobutyryl-CoA(4-) + O2 -> 2 2-Methylprop-2-enoyl-CoA + 2 Water in the cytoplasm. acyl-CoA dehydrogenase (Isobutiryl-CoA) (EC 1.3.8.1), encoded by HJ97_RS16590 or HJ97_RS00230 or HJ97_RS24130 or HJ97_RS22515 or HJ97_RS10445 or HJ97_RS20500 or HJ97_RS14600 or HJ97_RS07805 or HJ97_RS15535 or HJ97_RS00755 or HJ97_RS13700 or HJ97_RS22505 or HJ97_RS07605 or HJ97_RS07520 or HJ97_RS10045.
- Flavin adenine dinucleotide oxidized + isobutyryl-CoA(4-) <-> 2-Methylprop-2-enoyl-CoA + Flavin adenine dinucleotide reduced in the cytoplasm. 2-Methylpropanoyl-coa[c]:(acceptor) 2,3-oxidoreductase (EC 1.3.8.1, 1.3.8.7, 1.3.99.12), encoded by HJ97_RS19920 or HJ97_RS08260.
- (R)-2,3-Dihydroxy-3-methylbutanoate -> 3-methyl-2-oxobutanoate + Water in the cytoplasm. dihydroxy-acid dehydratase (2,3-dihydroxy-3-methylbutanoate) (EC 4.2.1.9), encoded by 1001721.3.4815.peg or 1001721.3.4912.peg.
- D-erythro-3-Methylmalate + Nicotinamide adenine dinucleotide -> 2-Oxobutanoate + Carbon dioxide + Nicotinamide adenine dinucleotide - reduced in the cytoplasm. (2R,3S)-3-methylmalate:NAD+ oxidoreductase, encoded by 1001721.3.3427.peg.
- 3-Carboxy-2-hydroxy-4-methylpentanoate + Nicotinamide adenine dinucleotide <-> 3-Carboxy-4-methyl-2-oxopentanoate + proton + Nicotinamide adenine dinucleotide - reduced in the cytoplasm. 3-isopropylmalate dehydrogenase (EC 1.1.1.85), encoded by 1001721.3.3427.peg.
- 3-Carboxy-4-methyl-2-oxopentanoate + proton -> 4-methyl-2-oxopentanoate + Carbon dioxide in the cytoplasm. 2-Oxo-4-methyl-3-carboxypentanoate decarboxylation (EC 1.1.1.85), no gene assigned.
- 3-Carboxy-2-hydroxy-4-methylpentanoate <-> 2-Isopropylmaleate + Water in the cytoplasm. 3-isopropylmalate dehydratase (EC 4.2.1.33), encoded by 1001721.3.3417_16.peg or 1001721.3.3418_15.peg.
- 2-Isopropylmaleate + Water <-> 3-Carboxy-3-hydroxy-4-methylpentanoate in the cytoplasm. 2-isopropylmalate hydratase (EC 4.2.1.33), encoded by 1001721.3.3417_16.peg or 1001721.3.3418_15.peg.
- (R)-2,3-Dihydroxy-3-methylbutanoate + Nicotinamide adenine dinucleotide phosphate <-> (S)-2-Acetolactate + proton + Nicotinamide adenine dinucleotide phosphate - reduced in the cytoplasm. ketol-acid reductoisomerase (2,3-dihydroxy-3-methylbutanoate) (EC 1.1.1.86), encoded by 1001721.3.3448.peg.
- (S)-2-Acetolactate <-> 2-Oxo-3-hydroxyisovalerate in the cytoplasm. (S)-2-Acetolactate isomerase (EC 5.4.99.3, 1.1.1.86), encoded by 1001721.3.3448.peg.
- (R)-2,3-Dihydroxy-3-methylbutanoate + Nicotinamide adenine dinucleotide phosphate <-> 2-Oxo-3-hydroxyisovalerate + proton + Nicotinamide adenine dinucleotide phosphate - reduced in the cytoplasm. ketol-acid reductoisomerase (2,3-dihydroxy-3-methylbutanoate) (EC 1.1.1.86), encoded by 1001721.3.3448.peg.
- 2-methylacetoacetyl-CoA(4-) + Coenzyme A -> Acetyl-CoA + Propanoyl-CoA in the cytoplasm. 2-Methylacetyl-CoA thiolase (EC 2.3.1.16), encoded by HJ97_RS21570 or HJ97_RS23890 or HJ97_RS16585 or HJ97_RS11155 or HJ97_RS21315 or HJ97_RS20855 or HJ97_RS03005 or HJ97_RS08415 or HJ97_RS18570 or HJ97_RS06540 or HJ97_RS19900 or HJ97_RS22480.
- Coenzyme A + 3-oxopropanoate + Nicotinamide adenine dinucleotide -> Acetyl-CoA + Carbon dioxide + Nicotinamide adenine dinucleotide - reduced in the cytoplasm. methylmalonate-semialdehyde dehydrogenase (malonic semialdehyde) (EC 1.2.1.27), encoded by HJ97_RS03445 or HJ97_RS19915.

Genes: HJ97_RS09085, HJ97_RS21350, HJ97_RS16180, HJ97_RS00730, HJ97_RS19920, HJ97_RS08260, HJ97_RS19925, HJ97_RS21345, HJ97_RS21340, 1001721.3.269.peg, 1001721.3.3449_7.peg, 1001721.3.3450_6.peg, HJ97_RS09080, HJ97_RS09075, HJ97_RS16485, HJ97_RS00720, HJ97_RS00725, HJ97_RS03490, HJ97_RS22510, HJ97_RS14015, HJ97_RS08265, HJ97_RS11175, HJ97_RS07800, HJ97_RS22515, HJ97_RS00230, HJ97_RS16590, HJ97_RS24130, HJ97_RS07805, HJ97_RS14600, HJ97_RS20500, HJ97_RS10445, HJ97_RS00755, HJ97_RS15535, HJ97_RS10045, HJ97_RS07605, HJ97_RS07520, HJ97_RS22505, HJ97_RS13700, HJ97_RS02515, HJ97_RS20485, HJ97_RS15515, HJ97_RS15610, 1001721.3.3448.peg, 1001721.3.4815.peg, 1001721.3.4912.peg, HJ97_RS02780, HJ97_RS19930, HJ97_RS19760, HJ97_RS21695, HJ97_RS21705, HJ97_RS21565, HJ97_RS04705, 1001721.3.1943_18.peg, 1001721.3.3427.peg, 1001721.3.3417_16.peg, 1001721.3.3418_15.peg, HJ97_RS21570, HJ97_RS23890, HJ97_RS16585, HJ97_RS11155, HJ97_RS21315, HJ97_RS20855, HJ97_RS03005, HJ97_RS08415, HJ97_RS18570, HJ97_RS06540, HJ97_RS19900, HJ97_RS22480, HJ97_RS02510, HJ97_RS20495, HJ97_RS15605, HJ97_RS20490, HJ97_RS02505, HJ97_RS07545, HJ97_RS15600, HJ97_RS20505, HJ97_RS19915, HJ97_RS03445

Subsystem: Valine, leucine, and isoleucine metabolism